Biosynthesis of secondary metabolites - Thermochaetoides thermophila (part 2 of 3)
KEGG pathway cthr01110
Organism: Thermochaetoides thermophila (Eukaryotes > Fungi > Ascomycetes > Sordariomycetes)
Derived from the reference map by orthology, which does not show that the pathway is active here.

## Leucine biosynthesis, 2-oxoisovalerate => 2-oxoisocaproate (module M00432, partly present)
Step 2: alpha-Isopropylmalate <=> (2R,3S)-3-Isopropylmalate. alpha-Isopropylmalate <=> 2-Isopropylmaleate + H2O (R03968, EC 4.2.1.33). Catalysed by 3-isopropylmalate dehydratase: CTHT_0030240. Then: (2R,3S)-3-Isopropylmalate <=> 2-Isopropylmaleate + H2O (R04001, EC 4.2.1.33). Catalysed by 3-isopropylmalate dehydratase: CTHT_0030240.
Step 3: (2R,3S)-3-Isopropylmalate => 4-Methyl-2-oxopentanoate. Reaction R04426 then R01652. No gene is listed for this step.

## Further reactions
  Cycloartenol <=> 24-Methylidenecycloartanol. Cycloartenol + S-Adenosyl-L-methionine <=> 24-Methylidenecycloartanol + S-Adenosyl-L-homocysteine (R07481, EC 2.1.1.41). Catalysed by sterol 24-C-methyltransferase: CTHT_0006340.
  Obtusifoliol <=> 4alpha-Methyl-5alpha-ergosta-8,14,24(28)-trien-3beta-ol. Obtusifoliol + 3 [Reduced NADPH---hemoprotein reductase] + 3 Oxygen <=> 4alpha-Methyl-5alpha-ergosta-8,14,24(28)-trien-3beta-ol + Formate + 3 [Oxidized NADPH---hemoprotein reductase] + 4 H2O (R05731, EC 1.14.14.154). Catalysed by sterol 14alpha-demethylase: CTHT_0058120.
  4alpha-Methyl-5alpha-ergosta-8,14,24(28)-trien-3beta-ol <=> 4alpha-Methylfecosterol. 4alpha-Methyl-5alpha-ergosta-8,14,24(28)-trien-3beta-ol + NADPH + H+ <=> 4alpha-Methylfecosterol + NADP+ (R07483, EC 1.3.1.70). Catalysed by Delta14-sterol reductase: CTHT_0022090.
  4alpha-Methylfecosterol <=> 24-Methylenelophenol (R07484, EC 5.3.3.5). Catalysed by cholestenol Delta-isomerase: CTHT_0027470.
  Delta7-Avenasterol <=> 5-Dehydroavenasterol. Delta7-Avenasterol + 2 Ferrocytochrome b5 + Oxygen + 2 H+ <=> 5-Dehydroavenasterol + 2 Ferricytochrome b5 + 2 H2O (R07486, EC 1.14.19.20). Catalysed by Delta7-sterol 5-desaturase: CTHT_0019590.
  3-Oxo-OPC8-CoA <=> OPC6-CoA. OPC6-CoA + Acetyl-CoA <=> CoA + 3-Oxo-OPC8-CoA (R07891, EC 2.3.1.16). Catalysed by acetyl-CoA acyltransferase 1: CTHT_0042470, CTHT_0045020, CTHT_0064710.
  3-Oxo-OPC6-CoA <=> OPC4-CoA. OPC4-CoA + Acetyl-CoA <=> CoA + 3-Oxo-OPC6-CoA (R07895, EC 2.3.1.16). Catalysed by acetyl-CoA acyltransferase 1: CTHT_0042470, CTHT_0045020, CTHT_0064710.
  3-Oxo-OPC4-CoA <=> (+)-7-Isojasmonic acid CoA. (+)-7-Isojasmonic acid CoA + Acetyl-CoA <=> CoA + 3-Oxo-OPC4-CoA (R07899, EC 2.3.1.16). Catalysed by acetyl-CoA acyltransferase 1: CTHT_0042470, CTHT_0045020, CTHT_0064710.
  L-Phenylalanine <=> trans-Cinnamate. L-Phenylalanine <=> trans-Cinnamate + Ammonia (R00697, EC 4.3.1.24). Catalysed by phenylalanine ammonia-lyase: CTHT_0020200.
  4-Coumarate <=> p-Coumaroyl-CoA. ATP + 4-Coumarate + CoA <=> AMP + Diphosphate + p-Coumaroyl-CoA (R01616, EC 6.2.1.12). Catalysed by 4-coumarate--CoA ligase: CTHT_0052510.
  Hydrogen peroxide <=> Oxygen. 2 Hydrogen peroxide <=> Oxygen + 2 H2O (R00009, EC 1.11.1.6). Catalysed by catalase: CTHT_0021320, CTHT_0024820, CTHT_0030860.
  Glyoxylate + L-Glutamate <=> 2-Oxoglutarate + Glycine. Glycine + 2-Oxoglutarate <=> Glyoxylate + L-Glutamate (R00372, EC 2.6.1.44). Catalysed by alanine-glyoxylate transaminase / serine-glyoxylate transaminase / serine-pyruvate transaminase: CTHT_0002380.
  Glycine <=> L-Serine. 5,10-Methylenetetrahydrofolate + Glycine + H2O <=> Tetrahydrofolate + L-Serine (R00945, EC 2.1.2.1). Catalysed by glycine hydroxymethyltransferase: CTHT_0016310, CTHT_0047070.
  L-Serine + Glyoxylate <=> Hydroxypyruvate + Glycine (R00588, EC 2.6.1.45). Catalysed by alanine-glyoxylate transaminase / serine-glyoxylate transaminase / serine-pyruvate transaminase: CTHT_0002380.
  Glycine <=> Ammonia. Glycine + Tetrahydrofolate + NAD+ <=> 5,10-Methylenetetrahydrofolate + Ammonia + CO2 + NADH + H+ (R01221, EC 1.4.1.27). Catalysed by glycine cleavage system P protein (glycine dehydrogenase): CTHT_0010930; dihydrolipoyl dehydrogenase: CTHT_0048590; glycine cleavage system T protein (aminomethyltransferase): CTHT_0009890; glycine cleavage system H protein: CTHT_0027810.
  4-Hydroxybenzoate + all-trans-Polyprenyl diphosphate <=> 4-Hydroxy-3-polyprenylbenzoate. all-trans-Polyprenyl diphosphate + 4-Hydroxybenzoate <=> 4-Hydroxy-3-polyprenylbenzoate + Diphosphate (R05000, EC 2.5.1.39). Catalysed by 4-hydroxybenzoate polyprenyltransferase: CTHT_0005080.
  2-Methoxy-6-all-trans-polyprenyl-1,4-benzoquinol <=> 5-Methoxy-2-methyl-3-(all-trans-polyprenyl)benzene-1,4-diol. S-Adenosyl-L-methionine + 2-Methoxy-6-all-trans-polyprenyl-1,4-benzoquinol <=> S-Adenosyl-L-homocysteine + 5-Methoxy-2-methyl-3-(all-trans-polyprenyl)benzene-1,4-diol (R09737, EC 2.1.1.201). Catalysed by 2-methoxy-6-polyprenyl-1,4-benzoquinol methylase: CTHT_0043520.
  5-Methoxy-2-methyl-3-(all-trans-polyprenyl)benzene-1,4-diol <=> 3-Demethylubiquinol. 5-Methoxy-2-methyl-3-(all-trans-polyprenyl)benzene-1,4-diol + Reduced acceptor + Oxygen <=> 3-Demethylubiquinol + Acceptor + H2O (R12067, EC 1.14.99.60). Catalysed by 3-demethoxyubiquinol 3-hydroxylase: CTHT_0045990.
  D-Fructose 6-phosphate <=> D-Mannose 6-phosphate. D-Mannose 6-phosphate <=> D-Fructose 6-phosphate (R00772, EC 5.3.1.8). Catalysed by mannose-6-phosphate isomerase: CTHT_0040500.
  D-Mannose 6-phosphate <=> D-Mannose 1-phosphate (R01818, EC 5.4.2.8). Catalysed by phosphomannomutase: CTHT_0053830.
  D-Mannose 1-phosphate <=> GDP-mannose. GTP + D-Mannose 1-phosphate <=> Diphosphate + GDP-mannose (R00885, EC 2.7.7.13). Catalysed by mannose-1-phosphate guanylyltransferase: CTHT_0042260, CTHT_0063970.
  L-Methionine <=> S-Adenosyl-L-methionine. Orthophosphate + Diphosphate + S-Adenosyl-L-methionine <=> ATP + L-Methionine + H2O (R00177, EC 2.5.1.6). Catalysed by S-adenosylmethionine synthetase: CTHT_0009260.
  L-Tryptophan <=> Tryptamine. L-Tryptophan <=> Tryptamine + CO2 (R00685, EC 4.1.1.105, 4.1.1.28). Catalysed by aromatic-L-amino-acid/L-tryptophan decarboxylase: CTHT_0032830.
  Amylose <=> Starch (R02110, EC 2.4.1.18). Catalysed by 1,4-alpha-glucan branching enzyme: CTHT_0006230.
  4'-Apo-beta,psi-caroten-4'-al <=> Neurosporaxanthin. 4'-Apo-beta,psi-caroten-4'-al + NAD+ + H2O <=> Neurosporaxanthin + NADH + H+ (R09783, EC 1.2.1.82). Catalysed by beta-apo-4'-carotenal oxygenase: CTHT_0045070.
  L-Arogenate <=> L-Phenylalanine. L-Arogenate <=> L-Phenylalanine + H2O + CO2 (R00691, EC 4.2.1.51). Catalysed by prephenate dehydratase: CTHT_0023050.
  O-Acetyl-L-serine + Hydrogen sulfide <=> L-Cysteine. O-Acetyl-L-serine + Hydrogen sulfide <=> L-Cysteine + Acetate (R00897, EC 2.5.1.47). Catalysed by cysteine synthase: CTHT_0060870, CTHT_0069910; O-acetylhomoserine/O-acetylserine sulfhydrylase: CTHT_0008580.
  3-Dehydroshikimate <=> 3,4-Dihydroxybenzoate. 3-Dehydroshikimate <=> 3,4-Dihydroxybenzoate + H2O (R01627, EC 4.2.1.118). Catalysed by 3-dehydroshikimate dehydratase: CTHT_0047980.
  L-Histidine => Hercynine. L-Histidine + 3 S-Adenosyl-L-methionine + H+ <=> Hercynine + 3 S-Adenosyl-L-homocysteine (R01169, EC 2.1.1.44). Catalysed by L-histidine Nalpha-methyltransferase / hercynylcysteine S-oxide synthase: CTHT_0030600.
  trans,trans-Farnesyl diphosphate <=> all-trans-Hexaprenyl diphosphate. trans,trans-Farnesyl diphosphate + 3 Isopentenyl diphosphate <=> all-trans-Hexaprenyl diphosphate + 3 Diphosphate (R09245, EC 2.5.1.83). Catalysed by hexaprenyl diphosphate synthase: CTHT_0016730.
  trans,trans-Farnesyl diphosphate <=> S-Farnesyl protein. trans,trans-Farnesyl diphosphate + Protein-cysteine <=> S-Farnesyl protein + Diphosphate (R09844, EC 2.5.1.58). Catalysed by protein farnesyltransferase subunit beta: CTHT_0042280; protein farnesyltransferase/geranylgeranyltransferase type-1 subunit alpha: CTHT_0065490.
  S-Farnesyl protein <=> Protein C-terminal S-farnesyl-L-cysteine. S-Farnesyl protein + H2O <=> Protein C-terminal S-farnesyl-L-cysteine + Peptide (R09845, EC 3.4.24.84). Catalysed by STE24 endopeptidase: CTHT_0065460; intramembrane prenyl-peptidase: CTHT_0023940.
  Protein C-terminal S-farnesyl-L-cysteine <=> Protein C-terminal S-farnesyl-L-cysteine methyl ester. S-Adenosyl-L-methionine + Protein C-terminal S-farnesyl-L-cysteine <=> S-Adenosyl-L-homocysteine + Protein C-terminal S-farnesyl-L-cysteine methyl ester (R04496, EC 2.1.1.100). Catalysed by protein-S-isoprenylcysteine O-methyltransferase: CTHT_0069440.
  Lanosterol <=> 4,4-Dimethyl-5alpha-cholesta-8,14,24-trien-3beta-ol. Lanosterol + 6 Reduced ferredoxin + 6 H+ + 3 Oxygen <=> 4,4-Dimethyl-5alpha-cholesta-8,14,24-trien-3beta-ol + Formate + 6 Oxidized ferredoxin + 4 H2O (R12323, EC 1.14.15.36). Catalysed by sterol 14alpha-demethylase: CTHT_0058120.
  Acyl-carrier protein + Malonyl-CoA <=> Malonyl-[acyl-carrier protein]. Malonyl-CoA + Acyl-carrier protein <=> CoA + Malonyl-[acyl-carrier protein] (R01626, EC 2.3.1.39). Catalysed by [acyl-carrier-protein] S-malonyltransferase: CTHT_0045090.
  Acetyl-CoA + Oxaloacetate <=> Citrate. ATP + Citrate + CoA <=> ADP + Orthophosphate + Acetyl-CoA + Oxaloacetate (R00352, EC 2.3.3.8). Catalysed by ATP citrate (pro-S)-lyase: CTHT_0015950, CTHT_0015970.
  Acetyl-CoA <=> Malonyl-CoA. ATP + Acetyl-CoA + HCO3- <=> ADP + Orthophosphate + Malonyl-CoA (R00742, EC 6.4.1.2). Catalysed by acetyl-CoA carboxylase / biotin carboxylase 1: CTHT_0021690.
  Acetaldehyde <=> Acetate. Acetaldehyde + NAD+ + H2O <=> Acetate + NADH + H+ (R00710, EC 1.2.1.3). Catalysed by aldehyde dehydrogenase (NAD+): CTHT_0006570, CTHT_0024230.
  Acetate <=> Acetyl-CoA. ATP + Acetate + CoA <=> AMP + Diphosphate + Acetyl-CoA (R00235, EC 6.2.1.1). Catalysed by acetyl-CoA synthetase: CTHT_0004420.
  Propanoyl-CoA + Acetyl-CoA <=> 2-Methylacetoacetyl-CoA. Propanoyl-CoA + Acetyl-CoA <=> CoA + 2-Methylacetoacetyl-CoA (R00927, EC 2.3.1.16). Catalysed by acetyl-CoA acyltransferase 1: CTHT_0042470, CTHT_0045020, CTHT_0064710.
  cis-beta-D-Glucosyl-2-hydroxycinnamate <=> cis-2-Hydroxycinnamate. cis-beta-D-Glucosyl-2-hydroxycinnamate + H2O <=> cis-2-Hydroxycinnamate + D-Glucose (R04998, EC 3.2.1.21). Catalysed by beta-glucosidase: CTHT_0070390; beta-glucosidase: CTHT_0010430, CTHT_0022080, CTHT_0046670, CTHT_0057440, CTHT_0062590, CTHT_0064940, CTHT_0065450.
  trans-Cinnamate <=> Cinnamoyl-CoA. ATP + trans-Cinnamate + CoA <=> AMP + Diphosphate + Cinnamoyl-CoA (R02255, EC 6.2.1.12). Catalysed by 4-coumarate--CoA ligase: CTHT_0052510.
  Very-long-chain acyl-CoA + Malonyl-CoA <=> Very-long-chain 3-oxoacyl-CoA. Very-long-chain acyl-CoA + Malonyl-CoA <=> Very-long-chain 3-oxoacyl-CoA + CO2 + CoA (R10825, EC 2.3.1.199). Catalysed by fatty acid elongase 3: CTHT_0028400.
  Malonyl-CoA <=> Dodecanoyl-[acyl-carrier protein]. Malonyl-CoA + Acetyl-CoA <=> Dodecanoyl-[acyl-carrier protein] (R11671). Catalysed by 3-oxoacyl-[acyl-carrier protein] reductase: CTHT_0018740, CTHT_0030480; [acyl-carrier-protein] S-malonyltransferase: CTHT_0045090.
  4-Hydroxybenzoate + all-trans-Nonaprenyl diphosphate <=> 3-Nonaprenyl-4-hydroxybenzoate. all-trans-Nonaprenyl diphosphate + 4-Hydroxybenzoate <=> Diphosphate + 3-Nonaprenyl-4-hydroxybenzoate (R07273, EC 2.5.1.39). Catalysed by 4-hydroxybenzoate polyprenyltransferase: CTHT_0005080.
  L-Aspartate <=> Oxaloacetate. L-Aspartate + 2-Oxoglutarate <=> Oxaloacetate + L-Glutamate (R00355, EC 2.6.1.1). Catalysed by aspartate aminotransferase, cytoplasmic: CTHT_0031520; aspartate aminotransferase, mitochondrial: CTHT_0000600.
  Oxaloacetate <=> Phosphoenolpyruvate. ATP + Oxaloacetate <=> ADP + Phosphoenolpyruvate + CO2 (R00341, EC 4.1.1.49). Catalysed by phosphoenolpyruvate carboxykinase (ATP): CTHT_0044390.
  Pyruvate <=> Phosphoenolpyruvate. ATP + Pyruvate + H2O <=> AMP + Phosphoenolpyruvate + Orthophosphate (R00199, EC 2.7.9.2). Catalysed by pyruvate, water dikinase: CTHT_0010420.
  Pyruvate <=> Phosphoenolpyruvate. ATP + Pyruvate <=> ADP + Phosphoenolpyruvate (R00200, EC 2.7.1.40). Catalysed by pyruvate kinase: CTHT_0017880.
  Pyruvate <=> Acetyl-CoA. Pyruvate + CoA + NAD+ <=> Acetyl-CoA + CO2 + NADH + H+ (R00209, EC 1.2.1.104). Catalysed by pyruvate dehydrogenase E1 component subunit alpha: CTHT_0069820; pyruvate dehydrogenase E1 component subunit beta: CTHT_0006350; dihydrolipoyl dehydrogenase: CTHT_0048590; pyruvate dehydrogenase E2 component (dihydrolipoyllysine-residue acetyltransferase): CTHT_0032020.
  Caffeate <=> Caffeoyl-CoA. ATP + Caffeate + CoA <=> AMP + Diphosphate + Caffeoyl-CoA (R01943, EC 6.2.1.12). Catalysed by 4-coumarate--CoA ligase: CTHT_0052510.
  Ferulate <=> Feruloyl-CoA. ATP + Ferulate + CoA <=> AMP + Diphosphate + Feruloyl-CoA (R02194, EC 6.2.1.12). Catalysed by 4-coumarate--CoA ligase: CTHT_0052510.
  Sinapyl alcohol <=> Syringyl lignin (R03919, EC 1.11.1.21). Catalysed by catalase-peroxidase: CTHT_0071960.
  Sinapate <=> Sinapoyl-CoA. ATP + Sinapate + CoA <=> AMP + Diphosphate + Sinapoyl-CoA (R02221, EC 6.2.1.12). Catalysed by 4-coumarate--CoA ligase: CTHT_0052510.
  5-Hydroxyferulic acid <=> 5-Hydroxyferuloyl-CoA. 5-Hydroxyferulic acid + CoA + ATP <=> 5-Hydroxyferuloyl-CoA + AMP + Diphosphate (R06583, EC 6.2.1.12). Catalysed by 4-coumarate--CoA ligase: CTHT_0052510.
  3,4-Dihydroxy-L-phenylalanine <=> Dopamine. 3,4-Dihydroxy-L-phenylalanine <=> Dopamine + CO2 (R02080, EC 4.1.1.28). Catalysed by aromatic-L-amino-acid/L-tryptophan decarboxylase: CTHT_0032830.
  Dopamine <=> 3,4-Dihydroxyphenylacetaldehyde. Dopamine + H2O + Oxygen <=> 3,4-Dihydroxyphenylacetaldehyde + Ammonia + Hydrogen peroxide (R04300, EC 1.4.3.21). Catalysed by primary-amine oxidase: CTHT_0016800, CTHT_0044710.
  L-Tyrosine <=> 3,4-Dihydroxy-L-phenylalanine. L-Tyrosine + Oxygen <=> 3,4-Dihydroxy-L-phenylalanine + H2O (R00731, EC 1.14.18.1). Catalysed by tyrosinase: CTHT_0006300, CTHT_0018720, CTHT_0047000, CTHT_0054510, CTHT_0072520.
  L-Tyrosine <=> 3-(4-Hydroxyphenyl)pyruvate. L-Tyrosine + 2-Oxoglutarate <=> 3-(4-Hydroxyphenyl)pyruvate + L-Glutamate (R00734, EC 2.6.1.1, 2.6.1.5, 2.6.1.57, 2.6.1.9). Catalysed by histidinol-phosphate aminotransferase: CTHT_0038560; aromatic amino acid aminotransferase I / 2-aminoadipate transaminase: CTHT_0057710; aspartate aminotransferase, cytoplasmic: CTHT_0031520; aspartate aminotransferase, mitochondrial: CTHT_0000600.
  L-Tyrosine <=> Tyramine. L-Tyrosine <=> Tyramine + CO2 (R00736, EC 4.1.1.28). Catalysed by aromatic-L-amino-acid/L-tryptophan decarboxylase: CTHT_0032830.
  Tyramine <=> Dopamine. Tyramine + Oxygen + NADH + H+ <=> Dopamine + NAD+ + H2O (R02383, EC 1.14.18.1). Catalysed by tyrosinase: CTHT_0006300, CTHT_0018720, CTHT_0047000, CTHT_0054510, CTHT_0072520.
  Coniferyl alcohol <=> Guaiacyl lignin (R02596, EC 1.11.1.21). Catalysed by catalase-peroxidase: CTHT_0071960.
  4-Coumaryl alcohol <=> p-Hydroxyphenyl lignin (R04007, EC 1.11.1.21). Catalysed by catalase-peroxidase: CTHT_0071960.
  Geranylgeranyl diphosphate <=> all-trans-Hexaprenyl diphosphate. Geranylgeranyl diphosphate + 2 Isopentenyl diphosphate <=> all-trans-Hexaprenyl diphosphate + 2 Diphosphate (R09246, EC 2.5.1.82). Catalysed by hexaprenyl diphosphate synthase: CTHT_0016730.
  Dimethylallyl diphosphate <=> tRNA containing 6-isopentenyladenosine. Dimethylallyl diphosphate + tRNA adenine <=> Diphosphate + tRNA containing 6-isopentenyladenosine (R01122, EC 2.5.1.75). Catalysed by tRNA dimethylallyltransferase: CTHT_0069580.
  L-Glutamate <=> 2-Oxoglutarate. 2 L-Glutamate + NAD+ <=> L-Glutamine + 2-Oxoglutarate + NADH + H+ (R00093, EC 1.4.1.14). Catalysed by glutamate synthase (NADH): CTHT_0008270.
  2-Oxoglutarate <=> (R)-2-Hydroxybutane-1,2,4-tricarboxylate. Acetyl-CoA + H2O + 2-Oxoglutarate <=> (R)-2-Hydroxybutane-1,2,4-tricarboxylate + CoA (R00271, EC 2.3.3.14). Catalysed by homocitrate synthase: CTHT_0044760.
  (R)-2-Hydroxybutane-1,2,4-tricarboxylate <=> (Z)-But-1-ene-1,2,4-tricarboxylate. (R)-2-Hydroxybutane-1,2,4-tricarboxylate <=> (Z)-But-1-ene-1,2,4-tricarboxylate + H2O (R03444, EC 4.2.1.-). Catalysed by homoaconitase: CTHT_0062780.
  2-Oxoglutarate <=> Succinyl-CoA. 2-Oxoglutarate + CoA + NAD+ <=> Succinyl-CoA + CO2 + NADH + H+ (R08549, EC 1.2.1.105). Catalysed by 2-oxoglutarate dehydrogenase E1 component: CTHT_0001270; dihydrolipoyl dehydrogenase: CTHT_0048590; 2-oxoglutarate dehydrogenase E2 component (dihydrolipoamide succinyltransferase): CTHT_0048180.
  L-Glutamate <=> L-Glutamyl 5-phosphate. ATP + L-Glutamate <=> ADP + L-Glutamyl 5-phosphate (R00239, EC 2.7.2.11). Catalysed by glutamate 5-kinase: CTHT_0022420.
  L-Glutamate <=> N-Acetyl-L-glutamate. Acetyl-CoA + L-Glutamate <=> CoA + N-Acetyl-L-glutamate (R00259, EC 2.3.1.1). Catalysed by amino-acid N-acetyltransferase: CTHT_0032970; glutamate N-acetyltransferase / amino-acid N-acetyltransferase: CTHT_0066530.
  N-Acetyl-L-glutamate <=> N-Acetyl-L-glutamate 5-phosphate. ATP + N-Acetyl-L-glutamate <=> ADP + N-Acetyl-L-glutamate 5-phosphate (R02649, EC 2.7.2.8). Catalysed by N-acetyl-gamma-glutamyl-phosphate reductase / acetylglutamate kinase: CTHT_0014810.
  Uroporphyrinogen I <=> Coproporphyrinogen I. Uroporphyrinogen I <=> Coproporphyrinogen I + 4 CO2 (R04972, EC 4.1.1.37). Catalysed by uroporphyrinogen decarboxylase: CTHT_0053660.
  Coproporphyrinogen III <=> Coproporphyrin III. Coproporphyrinogen III + 3 Oxygen <=> Coproporphyrin III + 3 Hydrogen peroxide (R04178, EC 1.3.3.15). Catalysed by protoporphyrinogen/coproporphyrinogen III oxidase: CTHT_0057670.
  Heme <=> Heme O. Heme + H2O + trans,trans-Farnesyl diphosphate <=> Heme O + Diphosphate (R07411, EC 2.5.1.141). Catalysed by heme o synthase: CTHT_0018240.
  Heme O <=> Heme A. Heme O + H2O + 2 Acceptor <=> Heme A + 2 Reduced acceptor (R07412, EC 1.17.99.9). Catalysed by heme a synthase: CTHT_0043040.
  3-Phospho-D-glycerate <=> 3-Phospho-D-glyceroyl phosphate. ATP + 3-Phospho-D-glycerate <=> ADP + 3-Phospho-D-glyceroyl phosphate (R01512, EC 2.7.2.3). Catalysed by phosphoglycerate kinase: CTHT_0037370.
  3-Phospho-D-glycerate <=> 3-Phosphonooxypyruvate. 3-Phospho-D-glycerate + NAD+ <=> 3-Phosphonooxypyruvate + NADH + H+ (R01513, EC 1.1.1.95). Catalysed by D-3-phosphoglycerate dehydrogenase / 2-oxoglutarate reductase: CTHT_0028080, CTHT_0043210.
  L-Serine <=> Pyruvate. L-Serine <=> Pyruvate + Ammonia (R00220, EC 4.3.1.17, 4.3.1.19). Catalysed by threonine dehydratase: CTHT_0048140, CTHT_0051690; L-serine/L-threonine ammonia-lyase: CTHT_0061490.
  L-Serine <=> O-Phospho-L-serine. O-Phospho-L-serine + H2O <=> L-Serine + Orthophosphate (R00582, EC 3.1.3.3). Catalysed by phosphoserine phosphatase: CTHT_0012220.
  O-Phospho-L-serine <=> 3-Phosphonooxypyruvate. O-Phospho-L-serine + 2-Oxoglutarate <=> 3-Phosphonooxypyruvate + L-Glutamate (R04173, EC 2.6.1.52). Catalysed by phosphoserine aminotransferase: CTHT_0028130.
  L-Serine <=> L-Cysteine. L-Serine + Hydrogen sulfide <=> L-Cysteine + H2O (R00891, EC 4.2.1.22). Catalysed by cystathionine beta-synthase: CTHT_0022050.
  L-Serine <=> L-Cystathionine. L-Serine + L-Homocysteine <=> L-Cystathionine + H2O (R01290, EC 4.2.1.22). Catalysed by cystathionine beta-synthase: CTHT_0022050.
  L-Cystathionine <=> L-Cysteine. L-Cystathionine + H2O <=> L-Cysteine + Ammonia + 2-Oxobutanoate (R01001, EC 4.4.1.1). Catalysed by cystathionine gamma-lyase: CTHT_0061090.
  L-Cystathionine <=> L-Homocysteine. L-Cystathionine + H2O <=> L-Homocysteine + Ammonia + Pyruvate (R01286, EC 4.4.1.13). Catalysed by cysteine-S-conjugate beta-lyase: CTHT_0034240.
  2-Oxo-5-methylthiopentanoic acid <=> Homomethionine. 2-Oxo-5-methylthiopentanoic acid + L-Amino acid <=> Homomethionine + 2-Oxo acid (R08622, EC 2.6.1.-). Catalysed by branched-chain amino acid aminotransferase: CTHT_0042870, CTHT_0055720, CTHT_0062930.
  L-Homocysteine <=> L-Methionine. 5-Methyltetrahydropteroyltri-L-glutamate + L-Homocysteine <=> Tetrahydropteroyltri-L-glutamate + L-Methionine (R04405, EC 2.1.1.14). Catalysed by 5-methyltetrahydropteroyltriglutamate--homocysteine methyltransferase: CTHT_0023250.
  2-Phospho-D-glycerate <=> Phosphoenolpyruvate. 2-Phospho-D-glycerate <=> Phosphoenolpyruvate + H2O (R00658, EC 4.2.1.11). Catalysed by enolase 1/2/3: CTHT_0067300.
  2-Phospho-D-glycerate <=> 3-Phospho-D-glycerate (R01518, EC 5.4.2.12). Catalysed by 2,3-bisphosphoglycerate-independent phosphoglycerate mutase: CTHT_0016420.
  Ammonia <=> L-Glutamine. L-Glutamine + H2O <=> L-Glutamate + Ammonia (R00256, EC 6.3.5.5). Catalysed by carbamoyl-phosphate synthase large subunit: CTHT_0009410; carbamoyl-phosphate synthase small subunit: CTHT_0034460; carbamoyl-phosphate synthase / aspartate carbamoyltransferase: CTHT_0032600.
  L-Proline <=> (S)-1-Pyrroline-5-carboxylate. L-Proline + NAD+ <=> (S)-1-Pyrroline-5-carboxylate + NADH + H+ (R01248, EC 1.5.1.2). Catalysed by pyrroline-5-carboxylate reductase: CTHT_0069780.
  L-Proline <=> (S)-1-Pyrroline-5-carboxylate. L-Proline + NADP+ <=> (S)-1-Pyrroline-5-carboxylate + NADPH + H+ (R01251, EC 1.5.1.2). Catalysed by pyrroline-5-carboxylate reductase: CTHT_0069780.
  L-Proline <=> (S)-1-Pyrroline-5-carboxylate. L-Proline + Quinone <=> (S)-1-Pyrroline-5-carboxylate + Hydroquinone (R01253, EC 1.5.5.2). Catalysed by proline dehydrogenase: CTHT_0074640.
  ATP + Glycerol <=> ADP + sn-Glycerol 3-phosphate (R00847, EC 2.7.1.30). Catalysed by glycerol kinase: CTHT_0042250.
  Links sn-Glycerol 3-phosphate and Glycerol. sn-Glycerol 3-phosphate + H2O <=> Glycerol + Orthophosphate (R00841, EC 3.1.3.21). Catalysed by glycerol-1-phosphatase: CTHT_0059930.
  ATP + Glycerone <=> ADP + Glycerone phosphate (R01011, EC 2.7.1.29). Catalysed by triose/dihydroxyacetone kinase / FAD-AMP lyase (cyclizing): CTHT_0061350.
  ADP <=> ATP. ATP + H2O <=> ADP + Orthophosphate (R00086, EC 3.6.1.5). Catalysed by Golgi apyrase: CTHT_0033950.
  Links 1-Acylglycerol and Glycerol. 1-Acylglycerol + H2O <=> Glycerol + Fatty acid (R01351, EC 3.1.1.23). Catalysed by acylglycerol lipase: CTHT_0028350.
  Links D-Glyceraldehyde and D-Glycerate. D-Glyceraldehyde + NAD+ + H2O <=> D-Glycerate + NADH + H+ (R01752, EC 1.2.1.3). Catalysed by aldehyde dehydrogenase (NAD+): CTHT_0006570, CTHT_0024230.
  Links Glycerol and Glycerone. Glycerol + NADP+ <=> Glycerone + NADPH + H+ (R01039, EC 1.1.1.156). Catalysed by glycerol 2-dehydrogenase (NADP+): CTHT_0035900.
  Links Triacylglycerol and 1,2-Diacyl-sn-glycerol. Triacylglycerol + H2O <=> 1,2-Diacyl-sn-glycerol + Fatty acid (R02250, EC 3.1.1.3). Catalysed by triacylglycerol lipase: CTHT_0046240; TAG lipase / steryl ester hydrolase / phospholipase A2 / LPA acyltransferase: CTHT_0047600; TAG lipase / lysophosphatidylethanolamine acyltransferase: CTHT_0057600; lipase ATG15: CTHT_0070750.
  1,2-Diacyl-sn-glycerol <=> Phosphatidate. Phosphatidate + H2O <=> 1,2-Diacyl-sn-glycerol + Orthophosphate (R02239, EC 3.1.3.4). Catalysed by phosphatidate phosphatase LPIN: CTHT_0060710; diacylglycerol diphosphate phosphatase / phosphatidate phosphatase: CTHT_0064120.
  CDP-diacylglycerol <=> Phosphatidylserine. CDP-diacylglycerol + L-Serine <=> CMP + Phosphatidylserine (R01800, EC 2.7.8.8). Catalysed by CDP-diacylglycerol---serine O-phosphatidyltransferase: CTHT_0048810.
  Phosphatidylserine <=> Phosphatidylethanolamine. Phosphatidylserine <=> Phosphatidylethanolamine + CO2 (R02055, EC 4.1.1.65). Catalysed by phosphatidylserine decarboxylase: CTHT_0016750, CTHT_0052460, CTHT_0068070.
  Phosphatidylethanolamine <=> Phosphatidate. Phosphatidylethanolamine + H2O <=> Ethanolamine + Phosphatidate (R02051, EC 3.1.4.4). Catalysed by phospholipase D1/2: CTHT_0038480, CTHT_0046000.
  Phosphatidate <=> CDP-diacylglycerol. CTP + Phosphatidate <=> Diphosphate + CDP-diacylglycerol (R01799, EC 2.7.7.41). Catalysed by phosphatidate cytidylyltransferase: CTHT_0064720.
  Phosphatidylcholine <=> Phosphatidate. Phosphatidylcholine + H2O <=> Phosphatidate + Choline (R01310, EC 3.1.4.4). Catalysed by phospholipase D1/2: CTHT_0038480, CTHT_0046000.
  Phosphatidate <=> 1-Acyl-sn-glycerol 3-phosphate. Phosphatidate + CoA <=> 1-Acyl-sn-glycerol 3-phosphate + Acyl-CoA (R02241, EC 2.3.1.51). Catalysed by lysophosphatidate acyltransferase: CTHT_0070190; lysophospholipid acyltransferase: CTHT_0023960; TAG lipase / steryl ester hydrolase / phospholipase A2 / LPA acyltransferase: CTHT_0047600; 1-acylglycerol-3-phosphate O-acyltransferase: CTHT_0068410.
  Links 1,2-Diacyl-sn-glycerol and Triacylglycerol. Phospholipid + 1,2-Diacyl-sn-glycerol <=> Lysophospholipid + Triacylglycerol (R05333, EC 2.3.1.158). Catalysed by phospholipid:diacylglycerol acyltransferase: CTHT_0048370.
  Links Triacylglycerol and 1,2-Diacyl-sn-glycerol. Triacylglycerol + CoA <=> 1,2-Diacyl-sn-glycerol + Acyl-CoA (R02251, EC 2.3.1.20). Catalysed by diacylglycerol O-acyltransferase 1: CTHT_0069450.
  1,2-Diacyl-sn-glycerol <=> Phosphatidate. CTP + 1,2-Diacyl-sn-glycerol <=> CDP + Phosphatidate (R09944, EC 2.7.1.174). Catalysed by diacylglycerol kinase (CTP): CTHT_0006610.
  Phosphatidylcholine <=> (9Z,12Z,15Z)-Octadecatrienoic acid. Phosphatidylcholine + H2O <=> 1-Acyl-sn-glycero-3-phosphocholine + (9Z,12Z,15Z)-Octadecatrienoic acid (R07859, EC 3.1.1.4). Catalysed by TAG lipase / steryl ester hydrolase / phospholipase A2 / LPA acyltransferase: CTHT_0047600; cytosolic phospholipase A2: CTHT_0032470.
  Phosphatidylethanolamine <=> Phosphatidyl-N-methylethanolamine. S-Adenosyl-L-methionine + Phosphatidylethanolamine <=> S-Adenosyl-L-homocysteine + Phosphatidyl-N-methylethanolamine (R02056, EC 2.1.1.17). Catalysed by phosphatidylethanolamine/phosphatidyl-N-methylethanolamine N-methyltransferase: CTHT_0043060; phosphatidylethanolamine N-methyltransferase: CTHT_0033810.
  Phosphatidyl-N-methylethanolamine <=> Phosphatidyl-N-dimethylethanolamine. S-Adenosyl-L-methionine + Phosphatidyl-N-methylethanolamine <=> S-Adenosyl-L-homocysteine + Phosphatidyl-N-dimethylethanolamine (R03424, EC 2.1.1.71). Catalysed by phosphatidylethanolamine/phosphatidyl-N-methylethanolamine N-methyltransferase: CTHT_0043060.
  Phosphatidyl-N-dimethylethanolamine <=> Phosphatidylcholine. S-Adenosyl-L-methionine + Phosphatidyl-N-dimethylethanolamine <=> S-Adenosyl-L-homocysteine + Phosphatidylcholine (R01320, EC 2.1.1.71). Catalysed by phosphatidylethanolamine/phosphatidyl-N-methylethanolamine N-methyltransferase: CTHT_0043060.
  Phosphatidylethanolamine <=> 1,2-Diacyl-sn-glycerol. CDP-ethanolamine + 1,2-Diacyl-sn-glycerol <=> CMP + Phosphatidylethanolamine (R02057, EC 2.7.8.1). Catalysed by ethanolaminephosphotransferase: CTHT_0012110, CTHT_0056520.
  ADP <=> ATP. ATP + NDP <=> ADP + Nucleoside triphosphate (R00331, EC 2.7.4.6). Catalysed by nucleoside-diphosphate kinase: CTHT_0064950.
  L-Ornithine <=> L-Glutamate 5-semialdehyde. L-Ornithine + 2-Oxoglutarate <=> L-Glutamate 5-semialdehyde + L-Glutamate (R00667, EC 2.6.1.13). Catalysed by ornithine--oxo-acid transaminase: CTHT_0070940.
  L-Glutamate 5-semialdehyde <=> L-Glutamyl 5-phosphate. L-Glutamate 5-semialdehyde + Orthophosphate + NADP+ <=> L-Glutamyl 5-phosphate + NADPH + H+ (R03313, EC 1.2.1.41). Catalysed by glutamate-5-semialdehyde dehydrogenase: CTHT_0051500.
  N-Acetyl-L-glutamate 5-semialdehyde <=> N-Acetyl-L-glutamate 5-phosphate. N-Acetyl-L-glutamate 5-semialdehyde + Orthophosphate + NADP+ <=> N-Acetyl-L-glutamate 5-phosphate + NADPH + H+ (R03443, EC 1.2.1.38). Catalysed by N-acetyl-gamma-glutamyl-phosphate reductase / acetylglutamate kinase: CTHT_0014810.
  L-Ornithine <=> Putrescine. L-Ornithine <=> Putrescine + CO2 (R00670, EC 4.1.1.17). Catalysed by ornithine decarboxylase: CTHT_0066290.
  N-Methylputrescine <=> 1-Methylpyrrolinium. N-Methylputrescine + Oxygen + H+ <=> 1-Methylpyrrolinium + Hydrogen peroxide + Ammonia (R04027, EC 1.4.3.21). Catalysed by primary-amine oxidase: CTHT_0016800, CTHT_0044710.
  S-Adenosylmethioninamine + Putrescine <=> Spermidine. S-Adenosylmethioninamine + Putrescine <=> 5'-Methylthioadenosine + Spermidine (R01920, EC 2.5.1.16). Catalysed by spermidine synthase: CTHT_0062570.
  sn-Glycerol 3-phosphate <=> Glycerone phosphate. sn-Glycerol 3-phosphate + NAD+ <=> Glycerone phosphate + NADH + H+ (R00842, EC 1.1.1.8). Catalysed by glycerol-3-phosphate dehydrogenase (NAD+): CTHT_0056030.
  sn-Glycerol 3-phosphate <=> Glycerone phosphate. sn-Glycerol 3-phosphate + FAD <=> Glycerone phosphate + FADH2 (R00848, EC 1.1.5.3). Catalysed by glycerol-3-phosphate dehydrogenase: CTHT_0001210.
